A KEGG organism pathway
Organism: Microbacterium pratiae 2P06AB
The steps and any description are KEGG's general ones. This genome's genes are matched to them by orthology.
Only part of this genome's gene assignments is listed here.

Reactions:
  L-Glutamate => L-Glutamyl-tRNA(Glu). tRNA(Glu) + L-Glutamate + ATP <=> L-Glutamyl-tRNA(Glu) + Diphosphate + AMP (R05578, EC 6.1.1.17). Catalysed by glutamyl-tRNA synthetase: gltX (AA0Y20_10150).
  GTP => 2,5-Diamino-6-(5-phospho-D-ribosylamino)pyrimidin-4(3H)-one. GTP + 4 H2O <=> Formate + 2,5-Diamino-6-(5-phospho-D-ribosylamino)pyrimidin-4(3H)-one + 2 Orthophosphate (R00425, EC 3.5.4.25). Catalysed by 3,4-dihydroxy 2-butanone 4-phosphate synthase / GTP cyclohydrolase II: ribA (AA0Y20_15495).
  D-Ribulose 5-phosphate => L-3,4-Dihydroxybutan-2-one 4-phosphate. D-Ribulose 5-phosphate <=> L-3,4-Dihydroxybutan-2-one 4-phosphate + Formate (R07281, EC 4.1.99.12). Catalysed by 3,4-dihydroxy 2-butanone 4-phosphate synthase / GTP cyclohydrolase II: ribA.
  Thiamin monophosphate => Thiamin diphosphate. ATP + Thiamin monophosphate <=> ADP + Thiamin diphosphate (R00617, EC 2.7.4.16). Catalysed by thiamine-monophosphate kinase: thiL (AA0Y20_10275).
  6-(Hydroxymethyl)-7,8-dihydropterin => Dihydropteroate. 6-(Hydroxymethyl)-7,8-dihydropterin + 4-Aminobenzoate <=> Dihydropteroate + H2O (R03066, EC 2.5.1.15). Catalysed by dihydropteroate synthase: folP (AA0Y20_04405).
  6-Hydroxymethyl-7,8-dihydropterin diphosphate => Dihydropteroate. 6-Hydroxymethyl-7,8-dihydropterin diphosphate + 4-Aminobenzoate <=> Diphosphate + Dihydropteroate (R03067, EC 2.5.1.15). Catalysed by dihydropteroate synthase: folP.
  Orotate + 5-Phospho-alpha-D-ribose 1-diphosphate => Orotidine 5'-phosphate. Orotidine 5'-phosphate + Diphosphate <=> Orotate + 5-Phospho-alpha-D-ribose 1-diphosphate (R01870, EC 2.4.2.10). Catalysed by orotate phosphoribosyltransferase: pyrE (AA0Y20_04825).
  D-Ribose 5-phosphate + D-Glyceraldehyde 3-phosphate + L-Glutamine => Pyridoxal phosphate. D-Ribose 5-phosphate + D-Glyceraldehyde 3-phosphate + L-Glutamine <=> Pyridoxal phosphate + L-Glutamate + 3 H2O + Orthophosphate (R10089, EC 4.3.3.6). Catalysed by pyridoxal 5'-phosphate synthase pdxS subunit: pdxS (AA0Y20_09550).
  Enzyme N6-(dihydrolipoyl)lysine <=> Enzyme N6-(lipoyl)lysine. Enzyme N6-(dihydrolipoyl)lysine + NAD+ <=> Enzyme N6-(lipoyl)lysine + NADH + H+ (R07618, EC 1.8.1.4). Catalysed by dihydrolipoyl dehydrogenase: lpdA (AA0Y20_08570), lpdA (AA0Y20_09335).

Other genes on the map:
  folK (AA0Y20_04415): 2-amino-4-hydroxy-6-hydroxymethyldihydropteridine diphosphokinase [K00950; EC 2.7.6.3]

This pathway is Biosynthesis of cofactors - Microbacterium pratiae 2P06AB.
KEGG pathway mpra01240
Class: Pathway map
